Pathway: Glyoxylate and dicarboxylate metabolism - Corynebacterium glutamicum SCgG1
KEGG pathway cgs00630
Organism: Corynebacterium glutamicum SCgG1 (Prokaryotes > Bacteria > Actinomycetota > Corynebacterium)
The steps and any description are KEGG's general ones. This genome's genes are matched to them by orthology.
Class: Metabolism > Carbohydrate metabolism

## Glyoxylate cycle (module M00012, complete in this genome)
1) Acetyl-CoA + Oxaloacetate <=> Citrate. Citrate + CoA <=> Acetyl-CoA + H2O + Oxaloacetate (R00351, EC 2.3.3.1, 2.3.3.5). Catalysed by citrate synthase: gltA (C624_05060); 2-methylcitrate synthase: C624_04090, C624_04300.
2) Citrate <=> cis-Aconitate. Citrate <=> cis-Aconitate + H2O (R01325, EC 4.2.1.3). Catalysed by aconitate hydratase A / 2-methylisocitrate dehydratase: C624_08495.
3) cis-Aconitate <=> Isocitrate. Isocitrate <=> cis-Aconitate + H2O (R01900, EC 4.2.1.3). Catalysed by aconitate hydratase A / 2-methylisocitrate dehydratase: C624_08495.
4) Isocitrate => Glyoxylate. Isocitrate <=> Succinate + Glyoxylate (R00479, EC 4.1.3.1). Catalysed by isocitrate/methylisocitrate lyase: C624_11315.
5) Acetyl-CoA + Glyoxylate <=> (S)-Malate. (S)-Malate + CoA <=> Acetyl-CoA + H2O + Glyoxylate (R00472, EC 2.3.3.9). Catalysed by malate synthase: C624_11310.
6) (S)-Malate <=> Oxaloacetate. (S)-Malate + NAD+ <=> Oxaloacetate + NADH + H+ (R00342, EC 1.1.1.37). Catalysed by malate dehydrogenase: C624_11555.

## Propanoyl-CoA metabolism, propanoyl-CoA => succinyl-CoA (module M00741, complete in this genome)
1) Propanoyl-CoA => (S)-Methylmalonyl-CoA. ATP + Propanoyl-CoA + HCO3- <=> ADP + Orthophosphate + (S)-Methylmalonyl-CoA (R01859, EC 6.4.1.3). Catalysed by acetyl-CoA/propionyl-CoA/long-chain acyl-CoA carboxylase, biotin carboxylase, biotin carboxyl carrier protein: C624_04320; propionyl-CoA/long-chain acyl-CoA carboxylase carboxyl transferase subunit: C624_04355, C624_04360; acyl-CoA carboxylase epsilon subunit: C624_04350.
2) (S)-Methylmalonyl-CoA => (R)-Methylmalonyl-CoA. (R)-Methylmalonyl-CoA <=> (S)-Methylmalonyl-CoA (R02765, EC 5.1.99.1). Catalysed by methylmalonyl-CoA/ethylmalonyl-CoA epimerase: C624_06905.
3) (R)-Methylmalonyl-CoA <=> Succinyl-CoA (R00833, EC 5.4.99.2). Catalysed by methylmalonyl-CoA mutase: C624_08440, C624_08445.

## Further reactions
Acetyl-CoA => Acetoacetyl-CoA. 2 Acetyl-CoA <=> CoA + Acetoacetyl-CoA (R00238, EC 2.3.1.9). Catalysed by acetyl-CoA C-acetyltransferase: C624_11615, C624_15100.
(2S)-Ethylmalonyl-CoA <=> (2R)-Ethylmalonyl-CoA (R09979, EC 5.1.99.1). Catalysed by methylmalonyl-CoA/ethylmalonyl-CoA epimerase: C624_06905.
2-Phosphoglycolate => Glycolate. 2-Phosphoglycolate + H2O <=> Glycolate + Orthophosphate (R01334, EC 3.1.3.18). Catalysed by phosphoglycolate phosphatase: C624_10840.
Hydrogen peroxide => Oxygen. 2 Hydrogen peroxide <=> Oxygen + 2 H2O (R00009, EC 1.11.1.6). Catalysed by catalase: C624_01620.
Glycine => L-Serine. 5,10-Methylenetetrahydrofolate + Glycine + H2O <=> Tetrahydrofolate + L-Serine (R00945, EC 2.1.2.1). Catalysed by glycine hydroxymethyltransferase: glyA (C624_05790).
Glycine => Ammonia. Glycine + Tetrahydrofolate + NAD+ <=> 5,10-Methylenetetrahydrofolate + Ammonia + CO2 + NADH + H+ (R01221, EC 1.4.1.27). Catalysed by dihydrolipoyl dehydrogenase: C624_02200.
2-Oxoglutarate + Glyoxylate => 2-Hydroxy-3-oxoadipate. 2-Hydroxy-3-oxoadipate + CO2 <=> 2-Oxoglutarate + Glyoxylate (R00474, EC 2.2.1.5). Catalysed by multifunctional 2-oxoglutarate metabolism enzyme: kgd (C624_06485).
L-Glutamate => L-Glutamine. ATP + L-Glutamate + Ammonia <=> ADP + Orthophosphate + L-Glutamine (R00253, EC 6.3.1.2). Catalysed by glutamine synthetase: C624_10725, C624_10790.
Hydroxypyruvate <=> 2-Hydroxy-3-oxopropanoate (R01394, EC 5.3.1.22). Catalysed by hydroxypyruvate isomerase: C624_10200.
D-Glycerate => 2-Phospho-D-glycerate. D-Glycerate + ATP <=> 2-Phospho-D-glycerate + ADP (R08572, EC 2.7.1.165). Catalysed by glycerate 2-kinase: C624_09140, C624_10060.
4-Hydroxy-2-oxoglutarate <=> Pyruvate + Glyoxylate (R00470, EC 4.1.3.42). Catalysed by 2-dehydro-3-deoxyphosphogluconate aldolase / (4S)-4-hydroxy-2-oxoglutarate aldolase: C624_00960.
N-Formylderivatives => Formate. 10-Formyltetrahydrofolate + H2O <=> Formate + Tetrahydrofolate (R00944, EC 3.5.1.10). Catalysed by formyltetrahydrofolate deformylase: purU (C624_02280).
meso-Tartaric acid <=> 2-Hydroxy-3-oxosuccinate. meso-Tartaric acid + NAD+ <=> 2-Hydroxy-3-oxosuccinate + NADH + H+ (R02545, EC 1.1.1.93). Catalysed by tartrate dehydrogenase/decarboxylase / D-malate dehydrogenase: C624_09135.
(R,R)-Tartaric acid <=> 2-Hydroxy-3-oxosuccinate. (R,R)-Tartaric acid + NAD+ <=> 2-Hydroxy-3-oxosuccinate + NADH + H+ (R06180, EC 1.1.1.93). Catalysed by tartrate dehydrogenase/decarboxylase / D-malate dehydrogenase: C624_09135.

## Modules complete in this genome
Glyoxylate cycle (M00012)
Propanoyl-CoA metabolism, propanoyl-CoA => succinyl-CoA (M00741)
